# Degradation of aromatic compounds - Ligilactobacillus murinus
KEGG pathway lmur01220
Organism: Ligilactobacillus murinus (Prokaryotes > Bacteria > Bacilli > Ligilactobacillus)
The steps and any description are KEGG's general ones. This genome's genes are matched to them by orthology.
Only part of this genome's gene assignments is listed here.
Class: Pathway map

[Reactions]
  2-Hydroxymuconate <=> gamma-Oxalocrotonate (R03966, EC 5.3.2.6). Catalysed by 4-oxalocrotonate tautomerase: CPS94_03780.
  Acetaldehyde => Acetyl-CoA. Acetaldehyde + CoA + NAD+ <=> Acetyl-CoA + NADH + H+ (R00228, EC 1.2.1.10). Catalysed by acetaldehyde dehydrogenase / alcohol dehydrogenase: CPS94_07335.
  2-Hydroxy-5-methyl-cis,cis-muconate <=> 2-Oxo-5-methyl-cis-muconate (R05389, EC 5.3.2.6). Catalysed by 4-oxalocrotonate tautomerase: CPS94_03780.
  1-Hydroxymethylnaphthalene => 1-Naphthaldehyde. 1-Hydroxymethylnaphthalene + NAD+ <=> 1-Naphthaldehyde + NADH + H+ (R06917, EC 1.1.1.1). Catalysed by acetaldehyde dehydrogenase / alcohol dehydrogenase: CPS94_07335; alcohol dehydrogenase, propanol-preferring: CPS94_10410.
  (2-Naphthyl)methanol => 2-Naphthaldehyde. (2-Naphthyl)methanol + NAD+ <=> 2-Naphthaldehyde + NADH + H+ (R06927, EC 1.1.1.1). Catalysed by acetaldehyde dehydrogenase / alcohol dehydrogenase: CPS94_07335; alcohol dehydrogenase, propanol-preferring: CPS94_10410.
